One subsystem of BiGGr 562_59215, a genome-scale metabolic model of Escherichia coli (genome 562.59215): 19 reactions and 23 genes.
The model file names no subsystems; reactions are grouped by the subsystem or pathway that their identifiers have in BiGG, VMH, KEGG or MetaCyc, so a group may be only a fragment of its pathway.

- H2O + N-(3-carboxylatopropionyl)-LL-2,6-diaminopimelate(2-) -> (2S,6S)-2,6-diaminopimelic acid dizwitterion + succinate(2-) in the cytosol. succinyl-diaminopimelate desuccinylase (EC 3.5.1.18), encoded by OOONHCIN_00715. Rhea 22608.
- (2S,6S)-2,6-diaminopimelic acid dizwitterion <-> meso-2,6-diaminopimelic acid dizwitterion in the cytosol. diaminopimelate epimerase (EC 5.1.1.7), encoded by OOONHCIN_04568. Rhea 15393.
- meso-2,6-diaminopimelic acid dizwitterion + hydron -> CO2 + L-lysinium(1+) in the cytosol. diaminopimelate decarboxylase (EC 4.1.1.20), encoded by OOONHCIN_00341. Rhea 15101.
- L-lysinium(1+) <-> (3S)-3,6-diammoniohexanoate in the cytosol. lysine 2,3-aminomutase (EC 5.4.3.2), encoded by OOONHCIN_00017. Rhea 19177.
- hydron + L-lysinium(1+) -> cadaverine(2+) + CO2 in the cytosol. lysine decarboxylase (EC 4.1.1.18), encoded by OOONHCIN_03412. Rhea 22352.
- ATP(4-) + L-homoserine -> ADP(3-) + hydron + O-phosphonato-L-homoserine(2-) in the cytosol. homoserine kinase (EC 2.7.1.39), encoded by OOONHCIN_03647. Rhea 13985.
- L-aspartate(1-) + ATP(4-) <-> 4-phosphonato-L-aspartic acid(2-) + ADP(3-) in the cytosol. aspartate kinase (EC 2.7.2.4), encoded by OOONHCIN_03648 or OOONHCIN_04718 or OOONHCIN_04814. Rhea 23776.
- L-aspartic acid 4-semialdehyde + NADP(3-) + phosphate <-> 4-phosphonato-L-aspartic acid(2-) + hydron + NADPH(4-) in the cytosol. aspartate-semialdehyde dehydrogenase (EC 1.2.1.11), encoded by OOONHCIN_04170. Rhea 24284.
- (S)-2,3-dihydrodipicolinate(2-) + hydron + NADPH(4-) -> NADP(3-) + (S)-2,3,4,5-tetrahydrodipicolinate(2-) in the cytosol. dihydrodipicolinate reductase (NADPH) (EC 1.3.1.26), encoded by OOONHCIN_03619.
- L-homoserine + NADP(3-) <-> L-aspartic acid 4-semialdehyde + hydron + NADPH(4-) in the cytosol. homoserine dehydrogenase (NADPH) (EC 1.1.1.3), encoded by OOONHCIN_04718 or OOONHCIN_03648. Rhea 15761.
- L-aspartic acid 4-semialdehyde + pyruvate -> (S)-2,3-dihydrodipicolinate(2-) + 2 H2O + hydron in the cytosol. dihydrodipicolinate synthase, encoded by OOONHCIN_00705. Rhea 14845.
- L-allothreonine zwitterion + NADP(3-) <-> L-2-amino-3-oxobutanoic acid + hydron + NADPH(4-) in the cytosol. L-allo-threonine dehydrogenase (EC 1.1.1.381), encoded by OOONHCIN_01923. Rhea 30055.
- L-2-amino-3-oxobutanoic acid + hydron -> ammonioacetone + CO2 in the cytosol. L-2-amino-3-oxobutanoate decarboxylation (spontaneous) (EC 1.1.1.381), spontaneous (no gene). Rhea 25653.
- ammonioacetone + hydron + NADH(2-) <-> (2R)-2-hydroxypropylammonium + NAD(1-) in the cytosol. aminopropanol dehydrogenase reversible (EC 1.1.1.75, 2.3.1.37), encoded by OOONHCIN_04723. Rhea 16517.
- H2O + succinyl-CoA(5-) + (S)-2,3,4,5-tetrahydrodipicolinate(2-) -> coenzyme A(4-) + L-2-succinylamino-6-oxoheptanedioate(3-) in the cytosol. tetrahydrodipicolinate succinylase (EC 2.3.1.117), encoded by OOONHCIN_03433. Rhea 17325.
- 2-oxoglutarate(2-) + N-(3-carboxylatopropionyl)-LL-2,6-diaminopimelate(2-) <-> L-glutamate(1-) + L-2-succinylamino-6-oxoheptanedioate(3-) in the cytosol. succinyldiaminopimelate transaminase (EC 2.6.1.17), encoded by OOONHCIN_04092 or OOONHCIN_02224 or OOONHCIN_01745 or OOONHCIN_02618. Rhea 11960.
- H2O + O-phosphonato-L-threonine(2-) -> phosphate + L-threonine zwitterion in the periplasm. phospho-L-threonine phosphatase (periplasmic) (EC 3.1.3), encoded by OOONHCIN_04851 or OOONHCIN_03217. Rhea 30579.
- L-allothreonine zwitterion -> acetaldehyde + glycine in the cytosol. L-allo-Threonine Aldolase, encoded by OOONHCIN_00629 or OOONHCIN_02657. Rhea 26209.
- L-threonine zwitterion -> acetaldehyde + glycine in the cytosol. Threonine aldolase (EC 4.1.2.48, 4.1.2.5), encoded by OOONHCIN_00629 or OOONHCIN_02657. Rhea 19625.

Genes: OOONHCIN_00017, OOONHCIN_00715, OOONHCIN_04568, OOONHCIN_03619, OOONHCIN_03647, OOONHCIN_04092, OOONHCIN_02224, OOONHCIN_01745, OOONHCIN_02618, OOONHCIN_00705, OOONHCIN_03648, OOONHCIN_04718, OOONHCIN_04814, OOONHCIN_04170, OOONHCIN_00341, OOONHCIN_04851, OOONHCIN_03217, OOONHCIN_03412, OOONHCIN_03433, OOONHCIN_00629, OOONHCIN_02657, OOONHCIN_01923, OOONHCIN_04723

Subsystem: Threonine and Lysine Metabolism